# Lysine biosynthesis - Bordetella genomosp. 13
KEGG pathway bgm00300
Organism: Bordetella genomosp. 13 (Prokaryotes > Bacteria > Betaproteobacteria > Bordetella)
Derived from the reference map by orthology, which does not show that the pathway is active here.
Only part of this genome's gene assignments is listed here.
Class: Metabolism > Amino acid metabolism

Lysine biosynthesis, succinyl-DAP pathway, aspartate => lysine (module M00016, complete in this genome):
1. L-Aspartate => 4-Phospho-L-aspartate. ATP + L-Aspartate <=> ADP + 4-Phospho-L-aspartate (R00480, EC 2.7.2.4). Catalysed by aspartate kinase: CAL15_11765.
2. 4-Phospho-L-aspartate => L-Aspartate 4-semialdehyde. L-Aspartate 4-semialdehyde + Orthophosphate + NADP+ <=> 4-Phospho-L-aspartate + NADPH + H+ (R02291, EC 1.2.1.11). Catalysed by aspartate-semialdehyde dehydrogenase: CAL15_09745.
3. L-Aspartate 4-semialdehyde => (2S,4S)-4-Hydroxy-2,3,4,5-tetrahydrodipicolinate. L-Aspartate 4-semialdehyde + Pyruvate <=> (2S,4S)-4-Hydroxy-2,3,4,5-tetrahydrodipicolinate + H2O (R10147, EC 4.3.3.7). Catalysed by 4-hydroxy-tetrahydrodipicolinate synthase: CAL15_00230, CAL15_04070, CAL15_07300, CAL15_11930, CAL15_16415, CAL15_17865, CAL15_19765, CAL15_23120.
4. (2S,4S)-4-Hydroxy-2,3,4,5-tetrahydrodipicolinate => 2,3,4,5-Tetrahydrodipicolinate. 2,3,4,5-Tetrahydrodipicolinate + NAD+ + H2O <=> (2S,4S)-4-Hydroxy-2,3,4,5-tetrahydrodipicolinate + NADH + H+ (R04198, EC 1.17.1.8). Catalysed by 4-hydroxy-tetrahydrodipicolinate reductase: CAL15_18165. Alternatively: 2,3,4,5-Tetrahydrodipicolinate + NADP+ + H2O <=> (2S,4S)-4-Hydroxy-2,3,4,5-tetrahydrodipicolinate + NADPH + H+ (R04199, EC 1.17.1.8). Catalysed by 4-hydroxy-tetrahydrodipicolinate reductase: CAL15_18165.
5. 2,3,4,5-Tetrahydrodipicolinate => N-Succinyl-2-L-amino-6-oxoheptanedioate. Reaction R04365.
6. N-Succinyl-2-L-amino-6-oxoheptanedioate <=> N-Succinyl-LL-2,6-diaminoheptanedioate. N-Succinyl-LL-2,6-diaminoheptanedioate + 2-Oxoglutarate <=> N-Succinyl-2-L-amino-6-oxoheptanedioate + L-Glutamate (R04475, EC 2.6.1.17). Catalysed by acetylornithine/N-succinyldiaminopimelate aminotransferase: CAL15_00535, CAL15_14775; N-succinyldiaminopimelate aminotransferase: CAL15_09525.
7. N-Succinyl-LL-2,6-diaminoheptanedioate => LL-2,6-Diaminoheptanedioate. N-Succinyl-LL-2,6-diaminoheptanedioate + H2O <=> Succinate + LL-2,6-Diaminoheptanedioate (R02734, EC 3.5.1.18). Catalysed by succinyl-diaminopimelate desuccinylase: CAL15_09535.
8. LL-2,6-Diaminoheptanedioate <=> meso-2,6-Diaminoheptanedioate (R02735, EC 5.1.1.7). Catalysed by diaminopimelate epimerase: CAL15_22795.
9. meso-2,6-Diaminoheptanedioate => L-Lysine. meso-2,6-Diaminoheptanedioate <=> L-Lysine + CO2 (R00451, EC 4.1.1.20). Catalysed by diaminopimelate decarboxylase: CAL15_23370.

Further reactions:
- 2-Oxoadipate <=> L-2-Aminoadipate. L-2-Aminoadipate + 2-Oxoglutarate <=> 2-Oxoadipate + L-Glutamate (R01939, EC 2.6.1.39). Catalysed by 2-aminoadipate transaminase: CAL15_22525.
- meso-2,6-Diaminoheptanedioate => UDP-N-acetylmuramoyl-L-alanyl-gamma-D-glutamyl-meso-2,6-diaminopimelate. ATP + UDP-N-acetylmuramoyl-L-alanyl-D-glutamate + meso-2,6-Diaminoheptanedioate <=> ADP + Orthophosphate + UDP-N-acetylmuramoyl-L-alanyl-gamma-D-glutamyl-meso-2,6-diaminopimelate (R02788, EC 6.3.2.13). Catalysed by MurE/MurF fusion protein: CAL15_19985.
- UDP-N-acetylmuramoyl-L-alanyl-gamma-D-glutamyl-meso-2,6-diaminopimelate => UDP-N-acetylmuramoyl-L-alanyl-D-glutamyl-6-carboxy-L-lysyl-D-alanyl-D-alanine. ATP + UDP-N-acetylmuramoyl-L-alanyl-gamma-D-glutamyl-meso-2,6-diaminopimelate + D-Alanyl-D-alanine <=> ADP + Orthophosphate + UDP-N-acetylmuramoyl-L-alanyl-D-glutamyl-6-carboxy-L-lysyl-D-alanyl-D-alanine (R04617, EC 6.3.2.10). Catalysed by MurE/MurF fusion protein: CAL15_19985.
- L-Homoserine <=> L-Aspartate 4-semialdehyde. L-Homoserine + NAD+ <=> L-Aspartate 4-semialdehyde + NADH + H+ (R01773, EC 1.1.1.3). Catalysed by homoserine dehydrogenase: CAL15_15125.
- L-Homoserine <=> L-Aspartate 4-semialdehyde. L-Homoserine + NADP+ <=> L-Aspartate 4-semialdehyde + NADPH + H+ (R01775, EC 1.1.1.3). Catalysed by homoserine dehydrogenase: CAL15_15125.

Modules complete in this genome:
- Lysine biosynthesis, succinyl-DAP pathway, aspartate => lysine (M00016)
